tRNA charging in an organism or community that the file does not name
Subsystem of ModelinRefCondition_sqdg181_9_c (bgoli/cbmpy-dev), a genome-scale metabolic model of an organism or community that the file does not name. It holds 19 reactions.
The model file names no subsystems; reactions are grouped by the subsystem or pathway that their identifiers have in BiGG, VMH, KEGG or MetaCyc, so a group may be only a fragment of its pathway.

1. Seryl-tRNA synthetase, EC 6.1.1.11
   ATP + L-Serine + tRNA(Ser) => Diphosphate + AMP + L-Seryl-tRNA(Ser)  (cytosol)

2. Threonyl-tRNA synthetase, EC 6.1.1.3
   ATP + L-Threonine + tRNA(Thr) => Diphosphate + AMP + L-Threonyl-tRNA(Thr)  (cytosol)

3. Prolyl-tRNA synthetase, EC 6.1.1.15
   ATP + L-Proline + tRNA(Pro) => Diphosphate + AMP + L-Prolyl-tRNA(Pro)  (cytosol)

4. Tryptophanyl-tRNA synthetase, EC 6.1.1.2
   ATP + L-Tryptophan + tRNA(Trp) => Diphosphate + AMP + L-Tryptophanyl-tRNA(Trp)  (cytosol)

5. Aspartyl-tRNA synthetase, EC 6.1.1.12, 6.1.1.23
   ATP + L-Aspartate + tRNA(Asp) => Diphosphate + AMP + L-Aspartyl-tRNA(Asp)  (cytosol)

6. Alanyl-tRNA synthetase, EC 6.1.1.7
   ATP + L-Alanine + tRNA(Ala) => Diphosphate + AMP + L-Alanyl-tRNA(Ala)  (cytosol)

7. Asparaginyl-tRNA synthetase, EC 6.1.1.22
   ATP + L-Asparagine + tRNA(Asn) => Diphosphate + AMP + L-Asparaginyl-tRNA(Asn)  (cytosol)

8. Arginyl-tRNA synthetase, EC 6.1.1.19
   ATP + L-Arginine + tRNA(Arg) => Diphosphate + AMP + L-Arginyl-tRNA(Arg)  (cytosol)

9. Lysyl-tRNA synthetase, EC 6.1.1.6
   ATP + L-Lysine + tRNA(Lys) => Diphosphate + AMP + L-Lysine-tRNA (Lys)  (cytosol)

10. Isoleucyl-tRNA synthetase, EC 6.1.1.5
   ATP + L-Isoleucine + tRNA(Ile) => Diphosphate + AMP + L-Isoleucyl-tRNA(Ile)  (cytosol)

11. Leucyl-tRNA synthetase, EC 6.1.1.4
   ATP + L-Leucine + tRNA(Leu) => Diphosphate + AMP + L-Leucyl-tRNA(Leu)  (cytosol)

12. Glycyl-tRNA synthetase, EC 6.1.1.14
   ATP + Glycine + tRNA(Gly) => Diphosphate + AMP + Glycyl-tRNA(Gly)  (cytosol)

13. Histidyl-tRNA synthetase, EC 6.1.1.21
   ATP + L-Histidine + tRNA(His) => Diphosphate + AMP + L-Histidyl-tRNA(His)  (cytosol)

14. Cysteinyl-tRNA synthetase, EC 6.1.1.15, 6.1.1.16
   ATP + L-Cysteine + tRNA(Cys) => Diphosphate + AMP + L-Cysteinyl-tRNA(Cys)  (cytosol)

15. Methionyl-tRNA synthetase, EC 6.1.1.10
   ATP + L-Methionine + tRNA(Met) => Diphosphate + AMP + L-Methionyl-tRNA (Met)  (cytosol)

16. Methionyl-tRNA formyltransferase, EC 2.1.2.9
   10-Formyltetrahydrofolate + L-Methionyl-tRNA (Met) => H+ + 5,6,7,8-Tetrahydrofolate + N-Formylmethionyl-tRNA  (cytosol)

17. tyrosyl-tRNA synthetase, EC 6.1.1.1
   ATP + L-Tyrosine + tRNA(Tyr) => Diphosphate + AMP + L-Tyrosyl-tRNA(Tyr)  (cytosol)

18. Valyl-tRNA synthetase, EC 6.1.1.9
   ATP + L-Valine + tRNA(Val) => Diphosphate + AMP + L-Valyl-tRNA(Val)  (cytosol)

19. Phenylalanyl-tRNA synthetase, EC 6.1.1.20
   ATP + L-Phenylalanine + tRNA(Phe) <=> Diphosphate + AMP + L-Phenylalanyl-tRNA(Phe)  (cytosol)